One subsystem of AGORA2 Salmonella enterica subsp enterica serovar Stanley str 06 0538, a genome-scale metabolic model of Salmonella enterica subsp enterica serovar Stanley str 06 0538, version 2.01: 131 reactions and 12 genes.

- 2-methylpropionyl-ACP,isobutyryl-ACP + H+ + Malonyl-[acyl-carrier protein] => 4-methyl-3-oxo-pentanoyl-ACP + acyl carrier protein + CO2 in the cytosol. 2-methylpropionyl-ACPmalonyl-[acyl-carrier-protein] C-acyltransferase (decarboxylating) (EC 2.3.1.41), encoded by L096_RS0120550 and L096_RS0120570.
- 4-methyl-3-oxo-pentanoyl-ACP + H+ + NADPH <=> 4-methyl-3-hydroxy-pentanoyl-ACP + NADP+ in the cytosol. 4-methyl-3-oxo-pentanoyl-ACPNADP+ oxidoreductase (EC 1.1.1.100), encoded by L096_RS0119950 or L096_RS0120560.
- 3-methylbutanoyl-ACP,isovaleryl-ACP + H+ + Malonyl-[acyl-carrier protein] => 5-methyl-3-oxo-hexanoyl-ACP + acyl carrier protein + CO2 in the cytosol. 3-methylbutanoyl-ACPmalonyl-[acyl-carrier-protein] C-acyltransferase (decarboxylating) (EC 2.3.1.41), encoded by L096_RS0120550 and L096_RS0120570.
- 5-methyl-3-oxo-hexanoyl-ACP + H+ + NADPH <=> 5-methyl-3-hydroxy-hexanoyl-ACP + NADP+ in the cytosol. 5-methyl-3-oxo-hexanoyl-ACPNADP+ oxidoreductase (EC 1.1.1.100), encoded by L096_RS0120560 or L096_RS0119950.
- 5-methyl-3-hydroxy-hexanoyl-ACP => 5-methyl-trans-hex-2-enoyl-ACP + H2O in the cytosol. 5-methyl-3-hydroxy-hexanoyl-ACP hydro-lyase (EC 4.2.1.59), no gene assigned.
- 5-methyl-trans-hex-2-enoyl-ACP + H+ + NADH => 5-methyl-hexanoyl-ACP + NAD+ in the cytosol. 5-methyl-trans-hex-2-enoyl-ACPNAD+ oxidoreductase (A-specific) (EC 1.3.1.9), encoded by L096_RS0110635.
- 5-methyl-hexanoyl-ACP + H+ + Malonyl-[acyl-carrier protein] => 7-methyl-3-oxo-octanoyl-ACP + acyl carrier protein + CO2 in the cytosol. 5-methyl-hexanoyl-ACPmalonyl-[acyl-carrier-protein] C-acyltransferase (decarboxylating) (EC 2.3.1.41), encoded by L096_RS0120550 and L096_RS0120570.
- 7-methyl-3-oxo-octanoyl-ACP + H+ + NADPH <=> 7-methyl-3-hydroxy-octanoyl-ACP + NADP+ in the cytosol. 7-methyl-3-oxo-octanoyl-ACPNADP+ oxidoreductase (EC 1.1.1.100), encoded by L096_RS0119950 or L096_RS0120560.
- 7-methyl-3-hydroxy-octanoyl-ACP => 7-methyl-trans-oct-2-enoyl-ACP + H2O in the cytosol. 7-methyl-3-hydroxy-octanoyl-ACP hydro-lyase (EC 4.2.1.59), no gene assigned.
- 7-methyl-trans-oct-2-enoyl-ACP + H+ + NADH => 7-methyl-octanoyl-ACP + NAD+ in the cytosol. 7-methyl-trans-oct-2-enoyl-ACPNAD+ oxidoreductase (A-specific) (EC 1.3.1.9), encoded by L096_RS0110635.
- 7-methyl-octanoyl-ACP + H+ + Malonyl-[acyl-carrier protein] => 9-methyl-3-oxo-decanoyl-ACP + acyl carrier protein + CO2 in the cytosol. 7-methyl-octanoyl-ACPmalonyl-[acyl-carrier-protein] C-acyltransferase (decarboxylating) (EC 2.3.1.41), encoded by L096_RS0120570 and L096_RS0120550.
- 9-methyl-3-oxo-decanoyl-ACP + H+ + NADPH <=> 9-methyl-3-hydroxy-decanoyl-ACP + NADP+ in the cytosol. 9-methyl-3-oxo-decanoyl-ACPNADP+ oxidoreductase (EC 1.1.1.100), encoded by L096_RS0119950 or L096_RS0120560.
- 9-methyl-3-hydroxy-decanoyl-ACP => 9-methyl-trans-dec-2-enoyl-ACP + H2O in the cytosol. 9-methyl-3-hydroxy-decanoyl-ACP hydro-lyase (EC 4.2.1.59), no gene assigned.
- 9-methyl-trans-dec-2-enoyl-ACP + H+ + NADH => 9-methyl-decanoyl-ACP + NAD+ in the cytosol. 9-methyl-trans-dec-2-enoyl-ACPNAD+ oxidoreductase (A-specific) (EC 1.3.1.9), encoded by L096_RS0110635.
- 9-methyl-decanoyl-ACP + H+ + Malonyl-[acyl-carrier protein] => 11-methyl-3-oxo-dodecanoyl-ACP + acyl carrier protein + CO2 in the cytosol. 9-methyl-decanoyl-ACPmalonyl-[acyl-carrier-protein] C-acyltransferase (decarboxylating) (EC 2.3.1.41), encoded by L096_RS0120570 and L096_RS0120550.
- 11-methyl-3-oxo-dodecanoyl-ACP + H+ + NADPH <=> 11-methyl-3-hydroxy-dodecanoyl-ACP + NADP+ in the cytosol. 11-methyl-3-oxo-dodecanoyl-ACPNADP+ oxidoreductase (EC 1.1.1.100), encoded by L096_RS0120560 or L096_RS0119950.
- 11-methyl-3-hydroxy-dodecanoyl-ACP => 11-methyl-trans-dodec-2-enoyl-ACP + H2O in the cytosol. 11-methyl-3-hydroxy-dodecanoyl-ACP hydro-lyase (EC 4.2.1.59), no gene assigned.
- 11-methyl-trans-dodec-2-enoyl-ACP + H+ + NADH => 11-methyl-dodecanoyl-ACP + NAD+ in the cytosol. 11-methyl-trans-dodec-2-enoyl-ACPNAD+ oxidoreductase (A-specific) (EC 1.3.1.9), encoded by L096_RS0110635.
- 11-methyl-dodecanoyl-ACP + H+ + Malonyl-[acyl-carrier protein] => 13-methyl-3-oxo-tetra-decanoyl-ACP + acyl carrier protein + CO2 in the cytosol. 11-methyl-dodecanoyl-ACPmalonyl-[acyl-carrier-protein] C-acyltransferase (decarboxylating) (EC 2.3.1.41), encoded by L096_RS0120570 and L096_RS0120550.
- 13-methyl-3-oxo-tetra-decanoyl-ACP + H+ + NADPH <=> 13-methyl-3-hydroxy-tetra-decanoyl-ACP + NADP+ in the cytosol. 13-methyl-3-oxo-tetra-decanoyl-ACPNADP+ oxidoreductase (EC 1.1.1.100), encoded by L096_RS0120560 or L096_RS0119950.
- 13-methyl-3-hydroxy-tetra-decanoyl-ACP => 13-methyl-trans-tetra-dec-2-enoyl-ACP + H2O in the cytosol. 13-methyl-3-hydroxy-tetra-decanoyl-ACP hydro-lyase (EC 4.2.1.59), no gene assigned.
- 13-methyl-trans-tetra-dec-2-enoyl-ACP + H+ + NADH => 13-methyl-tetra-decanoyl-ACP + NAD+ in the cytosol. 13-methyl-trans-tetra-dec-2-enoyl-ACPNAD+ oxidoreductase (A-specific) (EC 1.3.1.9), encoded by L096_RS0110635.
- 13-methyl-tetra-decanoyl-ACP + H+ + Malonyl-[acyl-carrier protein] => 15-methyl-3-oxo-hexa-decanoyl-ACP + acyl carrier protein + CO2 in the cytosol. 13-methyl-tetra-decanoyl-ACPmalonyl-[acyl-carrier-protein] C-acyltransferase (decarboxylating) (EC 2.3.1.41), encoded by L096_RS0120550 and L096_RS0120570.
- 15-methyl-3-oxo-hexa-decanoyl-ACP + H+ + NADPH <=> 15-methyl-3-hydroxy-hexa-decanoyl-ACP + NADP+ in the cytosol. 15-methyl-3-oxo-hexa-decanoyl-ACPNADP+ oxidoreductase (EC 1.1.1.100), encoded by L096_RS0119950 or L096_RS0120560.
- 15-methyl-3-hydroxy-hexa-decanoyl-ACP => 15-methyl-trans-hexa-dec-2-enoyl-ACP + H2O in the cytosol. 15-methyl-3-hydroxy-hexa-decanoyl-ACP hydro-lyase (EC 4.2.1.59), no gene assigned.
- 15-methyl-trans-hexa-dec-2-enoyl-ACP + H+ + NADH => 15-methyl-hexa-decanoyl-ACP + NAD+ in the cytosol. 15-methyl-trans-hexa-dec-2-enoyl-ACPNAD+ oxidoreductase (A-specific) (EC 1.3.1.9), encoded by L096_RS0110635.
- 2-methylbutanoyl-ACP,2-methylbutyryl-ACP + H+ + Malonyl-[acyl-carrier protein] => 4-methyl-3-oxo-hexanoyl-ACP + acyl carrier protein + CO2 in the cytosol. 4-methyl-3-oxo-hexanoyl-ACPmalonyl-[acyl-carrier-protein] C-acyltransferase (decarboxylating) (EC 2.3.1.41), encoded by L096_RS0120550 and L096_RS0120570.
- 4-methyl-3-oxo-hexanoyl-ACP + H+ + NADPH <=> 4-methyl-3-hydroxy-hexanoyl-ACP + NADP+ in the cytosol. 4-methyl-3-oxo-hexanoyl-ACPNADP+ oxidoreductase (EC 1.1.1.100), encoded by L096_RS0119950 or L096_RS0120560.
- 4-methyl-3-hydroxy-hexanoyl-ACP => 4-methyl-trans-hex-2-enoyl-ACP + H2O in the cytosol. 4-methyl-3-hydroxy-hexanoyl-ACP hydro-lyase (EC 4.2.1.59), no gene assigned.
- 4-methyl-trans-hex-2-enoyl-ACP + H+ + NADH => 4-methyl-hexanoyl-ACP + NAD+ in the cytosol. 4-methyl-trans-hex-2-enoyl-ACPNAD+ oxidoreductase (A-specific) (EC 1.3.1.9), encoded by L096_RS0110635.
- 4-methyl-hexanoyl-ACP + H+ + Malonyl-[acyl-carrier protein] => 6-methyl-3-oxo-octanoyl-ACP + acyl carrier protein + CO2 in the cytosol. 4-methyl-hexanoyl-ACPmalonyl-[acyl-carrier-protein] C-acyltransferase (decarboxylating) (EC 2.3.1.41), encoded by L096_RS0120550 and L096_RS0120570.
- 6-methyl-3-oxo-octanoyl-ACP + H+ + NADPH <=> 6-methyl-3-hydroxy-octanoyl-ACP + NADP+ in the cytosol. 6-methyl-3-oxo-octanoyl-ACPNADP+ oxidoreductase (EC 1.1.1.100), encoded by L096_RS0120560 or L096_RS0119950.
- 6-methyl-3-hydroxy-octanoyl-ACP => 6-methyl-trans-oct-2-enoyl-ACP + H2O in the cytosol. 6-methyl-3-hydroxy-octanoyl-ACP hydro-lyase (EC 4.2.1.59), no gene assigned.
- 6-methyl-trans-oct-2-enoyl-ACP + H+ + NADH => 6-methyl-octanoyl-ACP + NAD+ in the cytosol. 6-methyl-trans-oct-2-enoyl-ACPNAD+ oxidoreductase (A-specific) (EC 1.3.1.9), encoded by L096_RS0110635.
- 6-methyl-octanoyl-ACP + H+ + Malonyl-[acyl-carrier protein] => 8-methyl-3-oxo-decanoyl-ACP + acyl carrier protein + CO2 in the cytosol. 6-methyl-octanoyl-ACPmalonyl-[acyl-carrier-protein] C-acyltransferase (decarboxylating) (EC 2.3.1.41), encoded by L096_RS0120570 and L096_RS0120550.
- 8-methyl-3-oxo-decanoyl-ACP + H+ + NADPH <=> 8-methyl-3-hydroxy-decanoyl-ACP + NADP+ in the cytosol. 8-methyl-3-oxo-decanoyl-ACPNADP+ oxidoreductase (EC 1.1.1.100), encoded by L096_RS0120560 or L096_RS0119950.
- 8-methyl-3-hydroxy-decanoyl-ACP => 8-methyl-trans-dec-2-enoyl-ACP + H2O in the cytosol. 8-methyl-3-hydroxy-decanoyl-ACP hydro-lyase (EC 4.2.1.59), no gene assigned.
- 8-methyl-trans-dec-2-enoyl-ACP + H+ + NADH => 8-methyl-decanoyl-ACP + NAD+ in the cytosol. 8-methyl-trans-dec-2-enoyl-ACPNAD+ oxidoreductase (A-specific) (EC 1.3.1.9), encoded by L096_RS0110635.
- 8-methyl-decanoyl-ACP + H+ + Malonyl-[acyl-carrier protein] => 10-methyl-3-oxo-dodecanoyl-ACP + acyl carrier protein + CO2 in the cytosol. 8-methyl-decanoyl-ACPmalonyl-[acyl-carrier-protein] C-acyltransferase (decarboxylating) (EC 2.3.1.41), encoded by L096_RS0120550 and L096_RS0120570.
- 10-methyl-3-oxo-dodecanoyl-ACP + H+ + NADPH <=> 10-methyl-3-hydroxy-dodecanoyl-ACP + NADP+ in the cytosol. 10-methyl-3-oxo-dodecanoyl-ACPNADP+ oxidoreductase (EC 1.1.1.100), encoded by L096_RS0120560 or L096_RS0119950.
- 10-methyl-3-hydroxy-dodecanoyl-ACP => 10-methyl-trans-dodec-2-enoyl-ACP + H2O in the cytosol. 10-methyl-3-hydroxy-dodecanoyl-ACP hydro-lyase (EC 4.2.1.59), no gene assigned.
- 10-methyl-trans-dodec-2-enoyl-ACP + H+ + NADH => 10-methyl-dodecanoyl-ACP + NAD+ in the cytosol. 10-methyl-trans-dodec-2-enoyl-ACPNAD+ oxidoreductase (A-specific) (EC 1.3.1.9), encoded by L096_RS0110635.
- 10-methyl-dodecanoyl-ACP + H+ + Malonyl-[acyl-carrier protein] => 12-methyl-3-oxo-tetra-decanoyl-ACP + acyl carrier protein + CO2 in the cytosol. 10-methyl-dodecanoyl-ACPmalonyl-[acyl-carrier-protein] C-acyltransferase (decarboxylating) (EC 2.3.1.41), encoded by L096_RS0120550 and L096_RS0120570.
- 12-methyl-3-oxo-tetra-decanoyl-ACP + H+ + NADPH <=> 12-methyl-3-hydroxy-tetra-decanoyl-ACP + NADP+ in the cytosol. 12-methyl-3-oxo-tetra-decanoyl-ACPNADP+ oxidoreductase (EC 1.1.1.100), encoded by L096_RS0120560 or L096_RS0119950.
- 12-methyl-3-hydroxy-tetra-decanoyl-ACP => 12-methyl-trans-tetra-dec-2-enoyl-ACP + H2O in the cytosol. 12-methyl-3-hydroxy-tetra-decanoyl-ACP hydro-lyase (EC 4.2.1.59), no gene assigned.
- 12-methyl-trans-tetra-dec-2-enoyl-ACP + H+ + NADH => 12-methyl-tetra-decanoyl-ACP + NAD+ in the cytosol. 12-methyl-trans-tetra-dec-2-enoyl-ACPNAD+ oxidoreductase (A-specific) (EC 1.3.1.9), encoded by L096_RS0110635.
- 12-methyl-tetra-decanoyl-ACP + H+ + Malonyl-[acyl-carrier protein] => 14-methyl-3-oxo-hexa-decanoyl-ACP + acyl carrier protein + CO2 in the cytosol. 12-methyl-tetra-decanoyl-ACPmalonyl-[acyl-carrier-protein] C-acyltransferase (decarboxylating) (EC 2.3.1.41), encoded by L096_RS0120550 and L096_RS0120570.
- 14-methyl-3-oxo-hexa-decanoyl-ACP + H+ + NADPH <=> 14-methyl-3-hydroxy-hexa-decanoyl-ACP + NADP+ in the cytosol. 14-methyl-3-oxo-hexa-decanoyl-ACPNADP+ oxidoreductase (EC 1.1.1.100), encoded by L096_RS0120560 or L096_RS0119950.
- 14-methyl-3-hydroxy-hexa-decanoyl-ACP => 14-methyl-trans-hexa-dec-2-enoyl-ACP + H2O in the cytosol. 14-methyl-3-hydroxy-hexa-decanoyl-ACP hydro-lyase (EC 4.2.1.59), no gene assigned.
- 14-methyl-trans-hexa-dec-2-enoyl-ACP + H+ + NADH => 14-methyl-hexa-decanoyl-ACP + NAD+ in the cytosol. 14-methyl-trans-hexa-dec-2-enoyl-ACPNAD+ oxidoreductase (A-specific) (EC 1.3.1.9), encoded by L096_RS0110635.
- 10-methyl-trans-undec-2-enoyl-ACP + H+ + NADH => 10-methyl-undecanoyl-ACP + NAD+ in the cytosol. 10-methyl-trans-undec-2-enoyl-ACPNAD+ oxidoreductase (A-specific) (EC 1.3.1.9), encoded by L096_RS0110635.
- 10-methyl-undecanoyl-ACP + H+ + Malonyl-[acyl-carrier protein] => 12-methyl-3-oxo-tridecanoyl-ACP + acyl carrier protein + CO2 in the cytosol. 10-methyl-undecanoyl-ACPmalonyl-[acyl-carrier-protein] C-acyltransferase (decarboxylating) (EC 2.3.1.41), encoded by L096_RS0120550 and L096_RS0120570.
- 12-methyl-3-oxo-tridecanoyl-ACP + H+ + NADPH <=> 12-methyl-3-hydroxy-tridecanoyl-ACP + NADP+ in the cytosol. 12-methyl-3-oxo-tridecanoyl-ACPNADP+ oxidoreductase (EC 1.1.1.100), encoded by L096_RS0120560 or L096_RS0119950.
- 12-methyl-trans-tridec-2-enoyl-ACP + H+ + NADH => 12-methyl-tridecanoyl-ACP + NAD+ in the cytosol. 12-methyl-trans-tridec-2-enoyl-ACPNAD+ oxidoreductase (A-specific) (EC 1.3.1.9), encoded by L096_RS0110635.
- 12-methyl-tridecanoyl-ACP + H+ + Malonyl-[acyl-carrier protein] => 14-methyl-3-oxo-pentadecanoyl-ACP + acyl carrier protein + CO2 in the cytosol. 12-methyl-tridecanoyl-ACPmalonyl-[acyl-carrier-protein] C-acyltransferase (decarboxylating) (EC 2.3.1.41), encoded by L096_RS0120550 and L096_RS0120570.
- 14-methyl-3-oxo-pentadecanoyl-ACP + H+ + NADPH <=> 14-methyl-3-hydroxy-pentadecanoyl-ACP + NADP+ in the cytosol. 14-methyl-3-oxo-pentadecanoyl-ACPNADP+ oxidoreductase (EC 1.1.1.100), encoded by L096_RS0119950 or L096_RS0120560.
- 14-methyl-trans-pentadec-2-enoyl-ACP + H+ + NADH => 14-methyl-pentadecanoyl-ACP + NAD+ in the cytosol. 14-methyl-trans-pentadec-2-enoyl-ACPNAD+ oxidoreductase (A-specific) (EC 1.3.1.9), encoded by L096_RS0110635.
- 4-methyl-trans-pent-2-enoyl-ACP + H+ + NADH => 4-methyl-pentanoyl-ACP + NAD+ in the cytosol. 4-methyl-trans-pent-2-enoyl-ACPNAD+ oxidoreductase (A-specific) (EC 1.3.1.9), encoded by L096_RS0110635.
- 4-methyl-pentanoyl-ACP + H+ + Malonyl-[acyl-carrier protein] => 6-methyl-3-oxo-heptanoyl-ACP + acyl carrier protein + CO2 in the cytosol. 4-methyl-pentanoyl-ACPmalonyl-[acyl-carrier-protein] C-acyltransferase (decarboxylating) (EC 2.3.1.41), encoded by L096_RS0120570 and L096_RS0120550.
- 6-methyl-3-oxo-heptanoyl-ACP + H+ + NADPH <=> 6-methyl-3-hydroxy-heptanoyl-ACP + NADP+ in the cytosol. 6-methyl-3-oxo-heptanoyl-ACPNADP+ oxidoreductase (EC 1.1.1.100), encoded by L096_RS0120560 or L096_RS0119950.
- 6-methyl-trans-hept-2-enoyl-ACP + H+ + NADH => 6-methyl-heptanoyl-ACP + NAD+ in the cytosol. 6-methyl-trans-hept-2-enoyl-ACPNAD+ oxidoreductase (A-specific) (EC 1.3.1.9), encoded by L096_RS0110635.
- 6-methyl-heptanoyl-ACP + H+ + Malonyl-[acyl-carrier protein] => 8-methyl-3-oxo-nonanoyl-ACP + acyl carrier protein + CO2 in the cytosol. 6-methyl-heptanoyl-ACPmalonyl-[acyl-carrier-protein] C-acyltransferase (decarboxylating) (EC 2.3.1.41), encoded by L096_RS0120550 and L096_RS0120570.
- 8-methyl-3-oxo-nonanoyl-ACP + H+ + NADPH <=> 8-methyl-3-hydroxy-nonanoyl-ACP + NADP+ in the cytosol. 8-methyl-3-oxo-nonanoyl-ACPNADP+ oxidoreductase (EC 1.1.1.100), encoded by L096_RS0120560 or L096_RS0119950.
- 8-methyl-trans-non-2-enoyl-ACP + H+ + NADH => 8-methyl-nonanoyl-ACP + NAD+ in the cytosol. 8-methyl-trans-non-2-enoyl-ACPNAD+ oxidoreductase (A-specific) (EC 1.3.1.9), encoded by L096_RS0110635.
- 8-methyl-nonanoyl-ACP + H+ + Malonyl-[acyl-carrier protein] => 10-methyl-3-oxo-undecanoyl-ACP + acyl carrier protein + CO2 in the cytosol. 8-methyl-nonanoyl-ACPmalonyl-[acyl-carrier-protein] C-acyltransferase (decarboxylating) (EC 2.3.1.41), encoded by L096_RS0120550 and L096_RS0120570.
- 10-methyl-3-oxo-undecanoyl-ACP + H+ + NADPH <=> 10-methyl-3-hydroxy-undecanoyl-ACP + NADP+ in the cytosol. 10-methyl-3-oxo-undecanoyl-ACPNADP+ oxidoreductase (EC 1.1.1.100), encoded by L096_RS0120560 or L096_RS0119950.
- 2-Methylprop-2-enoyl-CoA + H2O => (S)-3-Hydroxyisobutyryl-CoA in the cytosol. 3-hydroxyacyl-CoA dehydratase (3-hydroxyisobutyryl-CoA) (EC 4.2.1.17), encoded by L096_RS0103345 or L096_RS0119205.
- 2-methylcrotonoyl-CoA(4-) + H2O <=> (2S,3S)-3-hydroxy-2-methylbutanoyl-CoA(4-) in the cytosol. 2-Methylprop-2-enoyl-CoA (2-Methylbut-2-enoyl-CoA) (EC 4.2.1.17), encoded by L096_RS0103345 or L096_RS0119205.
- (2S,3S)-3-hydroxy-2-methylbutanoyl-CoA(4-) + NAD+ <=> 2-methylacetoacetyl-CoA(4-) + H+ + NADH in the cytosol. 3-hydroxyacyl-CoA dehydrogenase (2-Methylacetoacetyl-CoA) (EC 1.1.1.35), encoded by (unknown gene and (L096_RS0119205 or L096_RS0103345)) or (L096_RS0103345 or L096_RS0119205).
- ATP + CoA + tetradecanoate (n-C14:0) => AMP + Diphosphate + Tetradecanoyl-CoA (n-C14:0CoA) in the cytosol. Fatty-Acid- Coenzyme A Ligase (Tetradecanoate) (EC 6.2.1.3), encoded by L096_RS0112435 or WP_012664561.1.
- ATP + CoA + Hexadecanoate (n-C16:0) => AMP + Palmitoyl-CoA (n-C16:0CoA) + Diphosphate in the cytosol. C160 Fatty Acid Activation (EC 6.2.1.3), encoded by WP_012664561.1 or L096_RS0112435.
- ATP + CoA + Hexadecenoate (n-C16:1) <=> AMP + Hexadecenoyl-CoA (n-C16:1CoA) + Diphosphate in the cytosol. Fatty-Acid- Coenzyme A Ligase (Hexadecenoate), encoded by L096_RS0112435 or WP_012664561.1.
- ATP + CoA + octadecanoate (n-C18:0) => AMP + Diphosphate + Stearoyl-CoA (n-C18:0CoA) in the cytosol. C180 Fatty Acid Activation (EC 6.2.1.3), encoded by WP_012664561.1 or L096_RS0112435.
- ATP + CoA + octadecenoate (n-C18:1) => AMP + Octadecenoyl-CoA (n-C18:1CoA) + Diphosphate in the cytosol. C181 Fatty Acid Activation (EC 6.2.1.3), encoded by WP_012664561.1 or L096_RS0112435.
- ATP + CoA + Fatty acid (Anteiso-C15:0) <=> fa4coa,Anteiso-C15:0 CoA Anteisopentadecanoyl-CoA + AMP + Diphosphate in the cytosol. fatty-acid--CoA ligase (ANTEISO15) (EC 6.2.1.3), encoded by L096_RS0112435 or WP_012664561.1.
- ATP + CoA + Fatty acid (Anteiso-C17:0) <=> fa12coa,Anteiso-C17:0 CoA Anteisoheptadecanoyl-CoA + AMP + Diphosphate in the cytosol. fatty-acid--CoA ligase (ANTEISO17) (EC 6.2.1.3), encoded by WP_012664561.1 or L096_RS0112435.
- ATP + CoA + Fatty acid (Iso-C14:0) <=> AMP + fa1coa,Iso-C14:0 CoA Isotetradecanoyl-CoA + Diphosphate in the cytosol. fatty-acid--CoA ligase (ISO14) (EC 6.2.1.3), encoded by WP_012664561.1 or L096_RS0112435.
- ATP + CoA + Fatty acid (Iso-C15:0) <=> AMP + fa3coa,Iso-C15:0 CoA Isopentadecanoyl-CoA + Diphosphate in the cytosol. fatty-acid--CoA ligase (ISO15) (EC 6.2.1.3), encoded by L096_RS0112435 or WP_012664561.1.
- ATP + CoA + Fatty acid (iso-C16:0) <=> AMP + fa6coa,Iso-C16:0 CoA Isohexadecanoyl-CoA + Diphosphate in the cytosol. fatty-acid--CoA ligase (ISO16) (EC 6.2.1.3), encoded by WP_012664561.1 or L096_RS0112435.
- ATP + CoA + Fatty acid (Iso-C17:0) <=> AMP + fa11coa, Iso-C17:0 CoA Isoheptadecanoyl-CoA + Diphosphate in the cytosol. fatty-acid--CoA ligase (ISO17) (EC 6.2.1.3), encoded by WP_012664561.1 or L096_RS0112435.
- Acetoacetyl-CoA + H+ + NADH <=> (S)-3-hydroxybutanoyl-CoA(4-) + NAD+ in the cytosol. 3-hydroxyacyl-CoA dehydrogenase (acetoacetyl-CoA) (EC 1.1.1.35), encoded by (unknown gene and (L096_RS0119205 or L096_RS0103345)) or (L096_RS0119205 or L096_RS0103345).
- (S)-3-hydroxybutanoyl-CoA(4-) <=> crotonoyl-CoA(4-) + H2O in the cytosol. 3-hydroxyacyl-CoA dehydratase (3-hydroxybutanoyl-CoA) (EC 4.2.1.17), encoded by L096_RS0103345 or L096_RS0119205.
- 3-Oxohexanoyl-CoA + H+ + NADH <=> (S)-3-Hydroxyhexanoyl-CoA + NAD+ in the cytosol. 3-hydroxyacyl-CoA dehydrogenase (3-oxohexanoyl-CoA) (EC 1.1.1.35), encoded by (unknown gene and (L096_RS0103345 or L096_RS0119205)) or (L096_RS0103345 or L096_RS0119205).
- 3-Oxooctanoyl-CoA + H+ + NADH <=> (S)-3-Hydroxyoctanoyl-CoA + NAD+ in the cytosol. 3-hydroxyacyl-CoA dehydrogenase (3-oxooctanoyl-CoA) (EC 1.1.1.35), encoded by ((L096_RS0119205 or L096_RS0103345) and unknown gene) or (L096_RS0103345 or L096_RS0119205).
- (S)-3-Hydroxyoctanoyl-CoA <=> H2O + trans-Oct-2-enoyl-CoA in the cytosol. 3-hydroxyacyl-CoA dehydratase (3-hydroxyoctanoyl-CoA) (EC 4.2.1.17), encoded by L096_RS0119205 or L096_RS0103345.
- 3-Oxodecanoyl-CoA + H+ + NADH <=> (S)-3-Hydroxydecanoyl-CoA + NAD+ in the cytosol. 3-hydroxyacyl-CoA dehydrogenase (3-oxodecanoyl-CoA) (EC 1.1.1.35), encoded by (unknown gene and (L096_RS0119205 or L096_RS0103345)) or (L096_RS0119205 or L096_RS0103345).
- (S)-3-Hydroxydecanoyl-CoA <=> trans-Dec-2-enoyl-CoA + H2O in the cytosol. 3-hydroxyacyl-CoA dehydratase (3-hydroxydecanoyl-CoA) (EC 4.2.1.17), encoded by L096_RS0103345 or L096_RS0119205.
- 3-Oxododecanoyl-CoA + H+ + NADH <=> (S)-3-Hydroxydodecanoyl-CoA + NAD+ in the cytosol. 3-hydroxyacyl-CoA dehydrogenase (3-oxododecanoyl-CoA) (EC 1.1.1.35), encoded by (unknown gene and (L096_RS0119205 or L096_RS0103345)) or (L096_RS0119205 or L096_RS0103345).
- (S)-3-Hydroxydodecanoyl-CoA <=> trans-Dodec-2-enoyl-CoA + H2O in the cytosol. 3-hydroxyacyl-CoA dehydratase (3-hydroxydodecanoyl-CoA) (EC 4.2.1.17), encoded by L096_RS0119205 or L096_RS0103345.
- 3-Oxotetradecanoyl-CoA + H+ + NADH <=> (S)-3-Hydroxytetradecanoyl-CoA + NAD+ in the cytosol. 3-hydroxyacyl-CoA dehydrogenase (3-oxotetradecanoyl-CoA) (EC 1.1.1.35), encoded by (unknown gene and (L096_RS0119205 or L096_RS0103345)) or (L096_RS0119205 or L096_RS0103345).
- (S)-3-Hydroxytetradecanoyl-CoA <=> H2O + trans-Tetradec-2-enoyl-CoA in the cytosol. 3-hydroxyacyl-CoA dehydratase (3-hydroxytetradecanoyl-CoA) (EC 4.2.1.17), encoded by L096_RS0119205 or L096_RS0103345.
- 3-oxopalmitoyl-CoA(4-) + H+ + NADH <=> (S)-3-Hydroxyhexadecanoyl-CoA + NAD+ in the cytosol. 3-hydroxyacyl-CoA dehydrogenase (3-oxohexadecanoyl-CoA) (EC 1.1.1.35), encoded by (unknown gene and (L096_RS0103345 or L096_RS0119205)) or (L096_RS0103345 or L096_RS0119205).
- (S)-3-Hydroxyhexadecanoyl-CoA <=> H2O + trans-Hexadec-2-enoyl-CoA in the cytosol. 3-hydroxyacyl-CoA dehydratase (3-hydroxyhexadecanoyl-CoA) (EC 4.2.1.17), encoded by L096_RS0103345 or L096_RS0119205.
- (3S)-3-Hydroxyadipyl-CoA + NAD+ => H+ + NADH + 3-Oxoadipyl-CoA in the cytosol. 3-hydroxyadipyl-CoA dehydrogenase (NADH) (EC 1.1.1.35), encoded by (unknown gene and (L096_RS0119205 or L096_RS0103345)) or (L096_RS0119205 or L096_RS0103345).
- Acetyl-ACP + H+ + Malonyl-[acyl-carrier protein] => acyl carrier protein + Acetoacetyl-ACP + CO2 in the cytosol. beta-ketoacyl-ACP synthase (EC 2.3.1.41), encoded by (L096_RS0120570 and L096_RS0120550) or L096_RS0119155.
- Acetoacetyl-ACP + H+ + NADPH <=> (3R)-3-Hydroxyacyl-[acyl-carrier protein] + NADP+ in the cytosol. 3-oxoacyl-[acyl-carrier-protein] reductase (n-C4:0) (EC 1.1.1.100), encoded by L096_RS0119950 or L096_RS0120560.
- (3R)-3-Hydroxyacyl-[acyl-carrier protein] => But-2-enoyl-[acyl-carrier protein] + H2O in the cytosol. 3-hydroxyacyl-[acyl-carrier-protein] dehydratase (n-C4:0) (EC 4.2.1.59), no gene assigned.
- But-2-enoyl-[acyl-carrier protein] + H+ + NADH => Butyryl-ACP (n-C4:0ACP) + NAD+ in the cytosol. enoyl-[acyl-carrier-protein] reductase (NADH) (n-C4:0) (EC 1.3.1.9), encoded by L096_RS0110635.
- Butyryl-ACP (n-C4:0ACP) + H+ + Malonyl-[acyl-carrier protein] => 3-Oxohexanoyl-[acyl-carrier protein] + acyl carrier protein + CO2 in the cytosol. 3-oxoacyl-[acyl-carrier-protein] synthase (n-C6:0) (EC 2.3.1.41), encoded by (L096_RS0120570 and L096_RS0120550) or L096_RS0119155.
- 3-Oxohexanoyl-[acyl-carrier protein] + H+ + NADPH <=> (R)-3-Hydroxyhexanoyl-[acyl-carrier protein] + NADP+ in the cytosol. 3-oxoacyl-[acyl-carrier-protein] reductase (n-C6:0) (EC 1.1.1.100), encoded by L096_RS0119950 or L096_RS0120560.
- (R)-3-Hydroxyhexanoyl-[acyl-carrier protein] => H2O + trans-Hex-2-enoyl-[acyl-carrier protein] in the cytosol. 3-hydroxyacyl-[acyl-carrier-protein] dehydratase (n-C6:0) (EC 4.2.1.59), no gene assigned.
- H+ + NADH + trans-Hex-2-enoyl-[acyl-carrier protein] => Hexanoyl-ACP (n-C6:0ACP) + NAD+ in the cytosol. enoyl-[acyl-carrier-protein] reductase (NADH) (n-C6:0) (EC 1.3.1.9), encoded by L096_RS0110635.
- H+ + Hexanoyl-ACP (n-C6:0ACP) + Malonyl-[acyl-carrier protein] => 3-Oxooctanoyl-[acyl-carrier protein] + acyl carrier protein + CO2 in the cytosol. 3-oxoacyl-[acyl-carrier-protein] synthase (n-C8:0) (EC 2.3.1.41), encoded by (L096_RS0120550 and L096_RS0120570) or L096_RS0119155.
- 3-Oxooctanoyl-[acyl-carrier protein] + H+ + NADPH <=> (R)-3-Hydroxyoctanoyl-[acyl-carrier protein] + NADP+ in the cytosol. 3-oxoacyl-[acyl-carrier-protein] reductase (n-C8:0) (EC 1.1.1.100), encoded by L096_RS0120560 or L096_RS0119950.
- (R)-3-Hydroxyoctanoyl-[acyl-carrier protein] => H2O + trans-Oct-2-enoyl-[acyl-carrier protein] in the cytosol. 3-hydroxyacyl-[acyl-carrier-protein] dehydratase (n-C8:0) (EC 4.2.1.59), no gene assigned.
- H+ + NADH + trans-Oct-2-enoyl-[acyl-carrier protein] => NAD+ + Octanoyl-ACP (n-C8:0ACP) in the cytosol. enoyl-[acyl-carrier-protein] reductase (NADH) (n-C8:0) (EC 1.3.1.9), encoded by L096_RS0110635.
- H+ + Malonyl-[acyl-carrier protein] + Octanoyl-ACP (n-C8:0ACP) => 3-Oxodecanoyl-[acyl-carrier protein] + acyl carrier protein + CO2 in the cytosol. 3-oxoacyl-[acyl-carrier-protein] synthase (n-C10:0) (EC 2.3.1.41), encoded by (L096_RS0120570 and L096_RS0120550) or L096_RS0119155.
- 3-Oxodecanoyl-[acyl-carrier protein] + H+ + NADPH <=> (R)-3-Hydroxydecanoyl-[acyl-carrier protein] + NADP+ in the cytosol. 3-oxoacyl-[acyl-carrier-protein] reductase (n-C10:0) (EC 1.1.1.100), encoded by L096_RS0119950 or L096_RS0120560.
- (R)-3-Hydroxydecanoyl-[acyl-carrier protein] => H2O + trans-Dec-2-enoyl-[acyl-carrier protein] in the cytosol. 3-hydroxyacyl-[acyl-carrier-protein] dehydratase (n-C10:0) (EC 4.2.1.59), no gene assigned.
- H+ + NADH + trans-Dec-2-enoyl-[acyl-carrier protein] => Decanoyl-ACP (n-C10:0ACP) + NAD+ in the cytosol. enoyl-[acyl-carrier-protein] reductase (NADH) (n-C10:0) (EC 1.3.1.9), encoded by L096_RS0110635.
- Decanoyl-ACP (n-C10:0ACP) + H+ + Malonyl-[acyl-carrier protein] => 3-Oxododecanoyl-[acyl-carrier protein] + acyl carrier protein + CO2 in the cytosol. 3-oxoacyl-[acyl-carrier-protein] synthase (n-C12:0) (EC 2.3.1.41), encoded by (L096_RS0120550 and L096_RS0120570) or L096_RS0119155.
- 3-Oxododecanoyl-[acyl-carrier protein] + H+ + NADPH <=> (R)-3-Hydroxydodecanoyl-[acyl-carrier protein] + NADP+ in the cytosol. 3-oxoacyl-[acyl-carrier-protein] reductase (n-C12:0) (EC 1.1.1.100), encoded by L096_RS0119950 or L096_RS0120560.
- (R)-3-Hydroxydodecanoyl-[acyl-carrier protein] => H2O + trans-Dodec-2-enoyl-[acyl-carrier protein] in the cytosol. 3-hydroxyacyl-[acyl-carrier-protein] dehydratase (n-C12:0) (EC 4.2.1.59), no gene assigned.
- H+ + NADH + trans-Dodec-2-enoyl-[acyl-carrier protein] => Dodecanoyl-ACP (n-C12:0ACP) + NAD+ in the cytosol. enoyl-[acyl-carrier-protein] reductase (NADH) (n-C12:0) (EC 1.3.1.9), encoded by L096_RS0110635.
- Dodecanoyl-ACP (n-C12:0ACP) + H+ + Malonyl-[acyl-carrier protein] => 3-Oxotetradecanoyl-[acyl-carrier protein] + acyl carrier protein + CO2 in the cytosol. 3-oxoacyl-[acyl-carrier-protein] synthase (n-C14:0) (EC 2.3.1.41), encoded by (L096_RS0120550 and L096_RS0120570) or L096_RS0119155.
- 3-Oxotetradecanoyl-[acyl-carrier protein] + H+ + NADPH <=> (R)-3-Hydroxytetradecanoyl-[acyl-carrier protein] + NADP+ in the cytosol. 3-oxoacyl-[acyl-carrier-protein] reductase (n-C14:0) (EC 1.1.1.100), encoded by L096_RS0119950 or L096_RS0120560.
- (R)-3-Hydroxytetradecanoyl-[acyl-carrier protein] => H2O + trans-Tetradec-2-enoyl-[acyl-carrier protein] in the cytosol. 3-hydroxyacyl-[acyl-carrier-protein] dehydratase (n-C14:0) (EC 4.2.1.59), no gene assigned.
- H+ + NADH + trans-Tetradec-2-enoyl-[acyl-carrier protein] => Myristoyl-ACP (n-C14:0ACP) + NAD+ in the cytosol. enoyl-[acyl-carrier-protein] reductase (NADH) (n-C14:0) (EC 1.3.1.9), encoded by L096_RS0110635.
- H+ + Malonyl-[acyl-carrier protein] + Myristoyl-ACP (n-C14:0ACP) => 3-Oxohexadecanoyl-[acyl-carrier protein] + acyl carrier protein + CO2 in the cytosol. 3-oxoacyl-[acyl-carrier-protein] synthase (n-C16:0) (EC 2.3.1.41), encoded by (L096_RS0120550 and L096_RS0120570) or L096_RS0119155.
- 3-Oxohexadecanoyl-[acyl-carrier protein] + H+ + NADPH <=> R-3-hydroxypalmitoyl-[acyl-carrier protein] + NADP+ in the cytosol. 3-oxoacyl-[acyl-carrier-protein] reductase (n-C16:0) (EC 1.1.1.100), encoded by L096_RS0120560 or L096_RS0119950.
- R-3-hydroxypalmitoyl-[acyl-carrier protein] => H2O + trans-Hexadec-2-enoyl-[acyl-carrier protein] in the cytosol. 3-hydroxyacyl-[acyl-carrier-protein] dehydratase (n-C16:0) (EC 4.2.1.59), no gene assigned.
- H+ + NADH + trans-Hexadec-2-enoyl-[acyl-carrier protein] => NAD+ + Palmitoyl-ACP (n-C16:0ACP) in the cytosol. enoyl-[acyl-carrier-protein] reductase (NADH) (n-C16:0) (EC 1.3.1.9), encoded by L096_RS0110635.
- H+ + Malonyl-[acyl-carrier protein] + Palmitoyl-ACP (n-C16:0ACP) => 3-Oxooctadecanoyl-[acyl-carrier protein] + acyl carrier protein + CO2 in the cytosol. 3-oxoacyl-[acyl-carrier-protein] synthase (n-C18:0) (EC 2.3.1.41), encoded by L096_RS0120570 and L096_RS0120550.
- 3-Oxooctadecanoyl-[acyl-carrier protein] + H+ + NADPH <=> (R)-3-Hydroxyoctadecanoyl-[acyl-carrier protein] + NADP+ in the cytosol. 3-oxoacyl-[acyl-carrier-protein] reductase (n-C18:0) (EC 1.1.1.100), encoded by L096_RS0119950 or L096_RS0120560.
- (R)-3-Hydroxyoctadecanoyl-[acyl-carrier protein] => H2O + trans-octadec-2-enoyl-[acyl-carrier protein] in the cytosol. 3-hydroxyacyl-[acyl-carrier-protein] dehydratase (n-C18:0) (EC 4.2.1.59), no gene assigned.
- H+ + NADH + trans-octadec-2-enoyl-[acyl-carrier protein] => NAD+ + Octadecanoyl-ACP (n-C18:0ACP) in the cytosol. enoyl-[acyl-carrier-protein] reductase (NADH) (n-C18:0) (EC 1.3.1.9), encoded by L096_RS0110635.
- docosanoylcoa + H2O <=> CoA + Behenic acid + H+ in the cytosol. Palmitoyl Coenzyme A Hydrolase, encoded by WP_000425491.1 or L096_RS0107945.
- H2O + tetracosanoyl-CoA (n-C24:0CoA) <=> CoA + H+ + lignocerate in the cytosol. Palmitoyl Coenzyme A Hydrolase (EC 3.1.2.2), encoded by L096_RS0107945 or WP_000425491.1.
- H2O + nervonyl coenzyme A <=> CoA + H+ + nervonate in the cytosol. RE3237, encoded by WP_000425491.1 or L096_RS0107945.
- 11-cis-eicosenoyl-CoA + H2O <=> Eicosenoic acid + CoA + H+ in the cytosol. RE3238, encoded by L096_RS0107945 or WP_000425491.1.
- cis-13-docosenoyl-CoA + H2O <=> CoA + docosenoic acid (C22:1) + H+ in the cytosol. RE3239, encoded by WP_000425491.1 or L096_RS0107945.

Subsystem: Fatty acid synthesis